# Biosynthesis of nucleotide sugars - Thalassospira tepidiphila
KEGG pathway ttb01250
Organism: Thalassospira tepidiphila (Prokaryotes > Bacteria > Alphaproteobacteria > Thalassospira)
The steps and any description are KEGG's general ones. This genome's genes are matched to them by orthology.
Only part of this genome's gene assignments is listed here.
Class: Pathway map

[UDP-MurNAc biosynthesis, Fru-6P => UDP-MurNAc (module M00995, complete in this genome)]
Step 1: D-Fructose 6-phosphate => D-Glucosamine 6-phosphate. L-Glutamine + D-Fructose 6-phosphate <=> L-Glutamate + D-Glucosamine 6-phosphate (R00768, EC 2.6.1.16). Catalysed by glutamine---fructose-6-phosphate transaminase (isomerizing): glmS (MACH01_11680).
Step 2: D-Glucosamine 6-phosphate => alpha-D-Glucosamine 1-phosphate. alpha-D-Glucosamine 1-phosphate <=> D-Glucosamine 6-phosphate (R02060, EC 5.4.2.10). Catalysed by phosphoglucosamine mutase: glmM (MACH01_22060).
Step 3: alpha-D-Glucosamine 1-phosphate => N-Acetyl-alpha-D-glucosamine 1-phosphate. Acetyl-CoA + alpha-D-Glucosamine 1-phosphate <=> CoA + N-Acetyl-alpha-D-glucosamine 1-phosphate (R05332, EC 2.3.1.157). Catalysed by bifunctional UDP-N-acetylglucosamine pyrophosphorylase / glucosamine-1-phosphate N-acetyltransferase: glmU (MACH01_11670).
Step 4: N-Acetyl-alpha-D-glucosamine 1-phosphate => UDP-N-acetyl-alpha-D-glucosamine. UTP + N-Acetyl-alpha-D-glucosamine 1-phosphate <=> Diphosphate + UDP-N-acetyl-alpha-D-glucosamine (R00416, EC 2.7.7.23). Catalysed by bifunctional UDP-N-acetylglucosamine pyrophosphorylase / glucosamine-1-phosphate N-acetyltransferase: glmU.
Step 5: UDP-N-acetyl-alpha-D-glucosamine => UDP-N-acetyl-3-(1-carboxyvinyl)-D-glucosamine. Phosphoenolpyruvate + UDP-N-acetyl-alpha-D-glucosamine <=> UDP-N-acetyl-3-(1-carboxyvinyl)-D-glucosamine + Orthophosphate (R00660, EC 2.5.1.7). Catalysed by UDP-N-acetylglucosamine 1-carboxyvinyltransferase: murA (MACH01_27950).
Step 6: UDP-N-acetyl-3-(1-carboxyvinyl)-D-glucosamine => UDP-N-acetylmuramate. UDP-N-acetylmuramate + NAD+ <=> UDP-N-acetyl-3-(1-carboxyvinyl)-D-glucosamine + NADH + H+ (R03191, EC 1.3.1.98). Catalysed by UDP-N-acetylmuramate dehydrogenase: murB (MACH01_28850). Alternatively: UDP-N-acetylmuramate + NADP+ <=> UDP-N-acetyl-3-(1-carboxyvinyl)-D-glucosamine + NADPH + H+ (R03192, EC 1.3.1.98). Catalysed by UDP-N-acetylmuramate dehydrogenase: murB.

[ADP-LDmanHep biosynthesis, sedoheptulose-7P => ADP-LDmanHep (module M00064, complete in this genome)]
Step 1: Sedoheptulose 7-phosphate <=> D-glycero-beta-D-manno-Heptose 7-phosphate (R05645, EC 5.3.1.28). Catalysed by D-sedoheptulose 7-phosphate isomerase: gmhA1 (MACH01_38770).
Step 2: D-glycero-beta-D-manno-Heptose 7-phosphate => D-glycero-beta-D-manno-Heptose 1,7-bisphosphate. ATP + D-glycero-beta-D-manno-Heptose 7-phosphate <=> ADP + D-glycero-beta-D-manno-Heptose 1,7-bisphosphate (R05646, EC 2.7.1.167). Catalysed by D-beta-D-heptose 7-phosphate kinase / D-beta-D-heptose 1-phosphate adenosyltransferase: hldE (MACH01_38760).
Step 3: D-glycero-beta-D-manno-Heptose 1,7-bisphosphate => D-glycero-beta-D-manno-Heptose 1-phosphate. D-glycero-beta-D-manno-Heptose 1,7-bisphosphate + H2O <=> D-glycero-beta-D-manno-Heptose 1-phosphate + Orthophosphate (R05647, EC 3.1.3.82). Catalysed by D-glycero-D-manno-heptose 1,7-bisphosphate phosphatase: gmhB (MACH01_22010).
Step 4: D-glycero-beta-D-manno-Heptose 1-phosphate => ADP-D-glycero-beta-D-manno-heptose. ATP + D-glycero-beta-D-manno-Heptose 1-phosphate <=> Diphosphate + ADP-D-glycero-beta-D-manno-heptose (R05644, EC 2.7.7.70). Catalysed by D-beta-D-heptose 7-phosphate kinase / D-beta-D-heptose 1-phosphate adenosyltransferase: hldE.
Step 5: ADP-D-glycero-beta-D-manno-heptose <=> ADP-L-glycero-beta-D-manno-heptose (R05176, EC 5.1.3.20). Catalysed by ADP-L-glycero-D-manno-heptose 6-epimerase: hldD (MACH01_30430).

[dTDP-L-Rha biosynthesis, Glc-1P => dTDP-L-Rha (module M00793, complete in this genome)]
Step 1: D-Glucose 1-phosphate => dTDP-glucose. dTTP + D-Glucose 1-phosphate <=> Diphosphate + dTDP-glucose (R02328, EC 2.7.7.24). Catalysed by glucose-1-phosphate thymidylyltransferase: MACH01_11720.
Step 2: dTDP-glucose => dTDP-4-oxo-6-deoxy-D-glucose. dTDP-glucose <=> dTDP-4-oxo-6-deoxy-D-glucose + H2O (R06513, EC 4.2.1.46). Catalysed by dTDP-glucose 4,6-dehydratase: rffG (MACH01_11700).
Step 3: dTDP-4-oxo-6-deoxy-D-glucose <=> dTDP-4-dehydro-beta-L-rhamnose (R06514, EC 5.1.3.13). Catalysed by dTDP-4-dehydrorhamnose 3,5-epimerase: MACH01_00330, MACH01_11730, MACH01_23310.
Step 4: dTDP-4-dehydro-beta-L-rhamnose => dTDP-L-rhamnose. dTDP-L-rhamnose + NADP+ <=> dTDP-4-dehydro-beta-L-rhamnose + NADPH + H+ (R02777, EC 1.1.1.133). Catalysed by dTDP-4-dehydrorhamnose reductase: MACH01_11710.

[UDP-GlcA/GalA biosynthesis, UDP-Glc => UDP-GlcA => UDP-GalA (module M00999, complete in this genome)]
Step 1: UDP-glucose => UDP-glucuronate. UDP-glucose + H2O + 2 NAD+ <=> UDP-glucuronate + 2 NADH + 2 H+ (R00286, EC 1.1.1.22). Catalysed by UDPglucose 6-dehydrogenase: MACH01_12540.
Step 2: UDP-glucuronate <=> UDP-D-galacturonate (R01385, EC 5.1.3.6). Catalysed by UDP-glucuronate 4-epimerase: uge (MACH01_27980).

[UDP-Glc biosynthesis, Glc => UDP-Glc (module M00549, partly present)]
Step 1: alpha-D-Glucose => alpha-D-Glucose 6-phosphate. ATP + alpha-D-Glucose <=> ADP + alpha-D-Glucose 6-phosphate (R01786, EC 2.7.1.2). Catalysed by glucokinase: MACH01_24830.
Step 2: alpha-D-Glucose 6-phosphate => D-Glucose 1-phosphate. Reaction R00959.
Step 3: D-Glucose 1-phosphate => UDP-glucose. UTP + D-Glucose 1-phosphate <=> Diphosphate + UDP-glucose (R00289, EC 2.7.7.9). Catalysed by UTP--glucose-1-phosphate uridylyltransferase: MACH01_12530.

[GDP-DDmanHep biosynthesis, sedoheptulose-7P => GDP-DDmanHep (module M01028, partly present)]
Step 1: Sedoheptulose 7-phosphate <=> D-glycero-alpha-D-manno-Heptose 7-phosphate (R09769, EC 5.3.1.28). Catalysed by D-sedoheptulose 7-phosphate isomerase: gmhA1.
Step 2: D-glycero-alpha-D-manno-Heptose 7-phosphate => D-glycero-alpha-D-manno-Heptose 1,7-bisphosphate. Reaction R09770.
Step 3: D-glycero-alpha-D-manno-Heptose 1,7-bisphosphate => D-glycero-alpha-D-manno-Heptose 1-phosphate. D-glycero-alpha-D-manno-Heptose 1,7-bisphosphate + H2O <=> D-glycero-alpha-D-manno-Heptose 1-phosphate + Orthophosphate (R09771, EC 3.1.3.83). Catalysed by D-glycero-D-manno-heptose 1,7-bisphosphate phosphatase: gmhB.
Step 4: D-glycero-alpha-D-manno-Heptose 1-phosphate => GDP-D-glycero-alpha-D-manno-heptose. Reaction R09772.

[UDP-GalNAcA biosynthesis, UDP-GlcNAc => UDP-GalNAcA (module M01036, partly present)]
Step 1: UDP-N-acetyl-alpha-D-glucosamine => UDP-N-acetyl-2-amino-2-deoxy-D-glucuronate. UDP-N-acetyl-alpha-D-glucosamine + 2 NAD+ + H2O <=> UDP-N-acetyl-2-amino-2-deoxy-D-glucuronate + 2 NADH + 2 H+ (R00421, EC 1.1.1.136). Catalysed by UDP-N-acetyl-D-glucosamine/UDP-N-acetyl-D-galactosamine dehydrogenase: capL (MACH01_09030).
Step 2: UDP-N-acetyl-2-amino-2-deoxy-D-glucuronate <=> UDP-N-acetyl-D-galactosaminuronic acid. Reaction R08706.
Step 3: From the substrate of step 1: UDP-N-acetyl-alpha-D-glucosamine <=> UDP-N-acetyl-D-galactosamine. Reaction R00418.
Step 4: UDP-N-acetyl-D-galactosamine => UDP-N-acetyl-D-galactosaminuronic acid. UDP-N-acetyl-D-galactosamine + 2 NAD+ + H2O <=> UDP-N-acetyl-D-galactosaminuronic acid + 2 NADH + 2 H+ (R06894, EC 1.1.1.-). Catalysed by UDP-N-acetyl-D-glucosamine/UDP-N-acetyl-D-galactosamine dehydrogenase: capL.

[UDP-MurNAc biosynthesis, anhMurNAc => UDP-MurNAc (module M00996, partly present)]
Step 1: 1,6-Anhydro-N-acetyl-beta-muramate => N-Acetylmuramic acid 6-phosphate. ATP + 1,6-Anhydro-N-acetyl-beta-muramate + H2O <=> ADP + N-Acetylmuramic acid 6-phosphate (R12755, EC 2.7.1.170). Catalysed by anhydro-N-acetylmuramic acid kinase: anmK (MACH01_12970).
Step 2: N-Acetylmuramic acid 6-phosphate => N-Acetylmuramate. Reaction R11785.
Step 3: N-Acetylmuramate => N-Acetylmuramic acid alpha-1-phosphate. Reaction R11024.
Step 4: N-Acetylmuramic acid alpha-1-phosphate => UDP-N-acetylmuramate. N-Acetylmuramic acid alpha-1-phosphate + UTP <=> UDP-N-acetylmuramate + Diphosphate (R11025, EC 2.7.7.99). Catalysed by N-acetyl-alpha-D-muramate 1-phosphate uridylyltransferase: MACH01_35300.

[Further reactions]
- UDP-2-acetamido-4-(D-alanylamino)-2,4,6-trideoxy-alpha-D-glucopyranose <=> UDP-2-acetamido-4-(D-alanylamino)-2,4,6-trideoxy-alpha-D-mannopyranose (R12558, EC 5.1.3.-). Catalysed by UDP-2-acetamido-4-(D-alanylamino)-2,4,6-trideoxy-alpha-D-glucose 2-epimerase: legG (MACH01_31170).
- D-Glucose 1-phosphate => CDP-glucose. CTP + D-Glucose 1-phosphate <=> Diphosphate + CDP-glucose (R00956, EC 2.7.7.33). Catalysed by glucose-1-phosphate cytidylyltransferase: ddhA (MACH01_23290).
- D-Mannose 6-phosphate <=> D-Mannose 1-phosphate (R01818, EC 5.4.2.8). Catalysed by phosphomannomutase: MACH01_12550.
- D-Arabinose 5-phosphate => 3-Deoxy-D-manno-octulosonate 8-phosphate. 3-Deoxy-D-manno-octulosonate 8-phosphate + Orthophosphate <=> Phosphoenolpyruvate + D-Arabinose 5-phosphate + H2O (R03254, EC 2.5.1.55). Catalysed by 2-dehydro-3-deoxyphosphooctonate aldolase (KDO 8-P synthase): kdsA (MACH01_15990).
- UDP-N-acetyl-alpha-D-glucosamine <=> UDP-N-acetyl-D-mannosamine (R00420, EC 5.1.3.14). Catalysed by UDP-N-acetylglucosamine 2-epimerase (non-hydrolysing): MACH01_29080.
- UDP-glucose <=> UDP-alpha-D-galactose (R00291, EC 5.1.3.2). Catalysed by UDP-glucose 4-epimerase: MACH01_00300, galE (MACH01_31230), MACH01_36770.
- alpha-D-Glucose 6-phosphate <=> D-Fructose 6-phosphate (R13199, EC 5.3.1.9). Catalysed by glucose-6-phosphate isomerase: pgi (MACH01_15140).
- D-Fructose => D-Fructose 6-phosphate. ATP + D-Fructose <=> ADP + D-Fructose 6-phosphate (R00760, EC 2.7.1.4). Catalysed by fructokinase: scrK (MACH01_15130).

[Modules complete in this genome]
- ADP-LDmanHep biosynthesis, sedoheptulose-7P => ADP-LDmanHep (M00064)
- dTDP-L-Rha biosynthesis, Glc-1P => dTDP-L-Rha (M00793)
- UDP-GlcNAc biosynthesis, prokaryotes, Fru-6P => UDP-GlcNAc (M00909)
- UDP-MurNAc biosynthesis, Fru-6P => UDP-MurNAc (M00995)
- UDP-GlcA/GalA biosynthesis, UDP-Glc => UDP-GlcA => UDP-GalA (M00999)
